One subsystem of Generated by homology with MetaCyc database (JunGeng/Microbiota-D3), a genome-scale metabolic model of Segatella copri DSM 18205: 7 reactions and 6 genes.

1. fumarase;fumarate hydratase;fumarase C;fumarase A;fumarase B, EC 4.2.1.2
   (S)-malate <=> fumarate + H2O  (system)
   Genes: LK433_RS13685

2. malate dehydrogenase;malate dehydrogenase (NAD-linked);malate dehydrogenase (NAD), EC 1.1.1.37
   (S)-malate + NAD+ <=> NADH + oxaloacetate + H+  (system)
   Genes: LK433_RS00625

3. citrate synthase, EC 2.3.3.16, 2.3.3.1
   acetyl-CoA + oxaloacetate + H2O => citrate + CoA + H+  (system)
   Genes: LK433_RS07040

4. citrate hydro-lyase;citrate dehydratase;citrate hydro-lyase (cis-aconitate-forming);aconitase;aconitate hydratase;Cytoplasmic aconitate hydratase
   citrate <=> cis-aconitate + H2O  (system)
   Genes: LK433_RS07035

5. D-threo-isocitrate hydro-lyase (cis-aconitate-forming);aconitate hydratase;aconitase
   cis-aconitate + H2O <=> D-threo-isocitrate  (system)
   Genes: LK433_RS07035

6. isocitrate dehydrogenase;NADP-dependent isocitrate dehydrogenase;NADP+-dependent isocitrate dehydrogenase, EC 1.1.1.42
   NADP+ + D-threo-isocitrate <=> 2-oxoglutarate + CO2 + NADPH  (system)
   Genes: LK433_RS03655

7. 2-oxoglutarate decarboxylase, EC 4.1.1.71
   2-oxoglutarate + H+ => CO2 + succinate semialdehyde  (system)
   Genes: menD

Subsystem: TCA cycle IV (2-oxoglutarate decarboxylase)